glucose and glucose-1-phosphate degradation in an organism or community that the file does not name
Subsystem of Oxford Tomato Core Model (ljs1002/Shameer-et-al-Productivity-potential-of-CAM), a genome-scale metabolic model of an organism or community that the file does not name. It holds 4 reactions and 11 genes.

- 0.65 ATP + beta-D-Glucose + 0.35 aATP => GLC-6-P + 0.85 H+ + 0.5 aADP + 0.5 ADP in the cytoplasm. GLUCOKIN-RXN:Glucokinase (EC 2.7.1.2), encoded by (SOLYC12G008510.1) or (SOLYC11G065220.1) or (SOLYC03G121070.2) or (SOLYC02G091830.2) or (SOLYC06G066440.2) or (SOLYC04G081400.2).
- GLC-1-P <=> GLC-6-P in the cytoplasm. PHOSPHOGLUCMUT-RXN:Phosphoglucomutase (EC 5.4.2.2), encoded by (SOLYC08G077270.2) or (SOLYC04G005030.2) or (SOLYC04G045340.2) or (SOLYC05G026490.2) or (SOLYC03G006870.2).
- 0.1 aATP + 0.9 ATP + beta-D-Glucose => 0.9 H+ + 0.8 ADP + 0.2 aADP + GLC-6-P in the plastid. GLUCOKIN-RXN:Glucokinase (EC 2.7.1.2), encoded by (SOLYC12G008510.1) or (SOLYC11G065220.1) or (SOLYC03G121070.2) or (SOLYC02G091830.2) or (SOLYC06G066440.2) or (SOLYC04G081400.2).
- GLC-1-P <=> GLC-6-P in the plastid. PHOSPHOGLUCMUT-RXN:Phosphoglucomutase (EC 5.4.2.2), encoded by (SOLYC08G077270.2) or (SOLYC04G005030.2) or (SOLYC04G045340.2) or (SOLYC05G026490.2) or (SOLYC03G006870.2).

Genes: SOLYC12G008510.1, SOLYC11G065220.1, SOLYC03G121070.2, SOLYC02G091830.2, SOLYC06G066440.2, SOLYC04G081400.2, SOLYC08G077270.2, SOLYC04G005030.2, SOLYC04G045340.2, SOLYC05G026490.2, SOLYC03G006870.2